Lysine degradation in Acinetobacter baumannii strain 470.2672
Subsystem of iCN718 strain model 470.2672, a genome-scale metabolic model of Acinetobacter baumannii strain 470.2672. It holds 5 reactions and 4 genes.

1. OGDE1
   2 Oxoadipate + Lipoamide C8H15NOS2 → S-Glutaryldihydrolipoamide + CO2  (cytosol)
   Genes: ABAYE0780

2. Glutaryl CoAdihydrolipoamide S succinyltransferase, EC 2.3.1.61
   S-Glutaryldihydrolipoamide + CoA ⇌ Dihydrolipoamide C8H17NOS2 + Glutaryl-CoA mitochondria  (cytosol)
   Genes: ABAYE0781

3. GCDH
   Glutaryl-CoA mitochondria ⇌ Crotonoyl-CoA + CO2  (cytosol)
   Genes: ABAYE3097

4. ABSD
   L-Lysine + NADPH + O2 ⇌ NADP+ + Nhlys  (cytosol)
   Genes: ABAYE1094

5. ALDH_1
   H2O + (S)-Methylmalonate semialdehyde + NAD+ ⇌ 2 H+ + Methylmalonate + NADH  (cytosol)

Genes: ABAYE0780, ABAYE0781, ABAYE3097, ABAYE1094